One subsystem of . (ModelSEED/MicrobiomeNotebooks), a genome-scale metabolic model of Thomasclavelia spiroformis DSM 1552: 7 reactions and 9 genes.
The model file names no subsystems; reactions are grouped by the subsystem or pathway that their identifiers have in BiGG, VMH, KEGG or MetaCyc, so a group may be only a fragment of its pathway.

1. (R)-Lactate:NAD+ oxidoreductase, EC 1.1.1.28
   NAD + D-Lactate <-> NADH + Pyruvate + H+  (cytosol)
   Genes: IKAFOJ_05605

2. ATP:pyruvate,phosphate phosphotransferase, EC 2.7.9.1
   ATP + Phosphate + Pyruvate -> PPi + AMP + Phosphoenolpyruvate + 2 H+  (cytosol)
   Genes: IKAFOJ_08745 or IKAFOJ_08750

3. phosphate:oxaloacetate carboxy-lyase (adding phosphate;phosphoenolpyruvate-forming), EC 4.1.1.31
   H2O + CO2 + Phosphoenolpyruvate -> Phosphate + Oxaloacetate + H+  (cytosol)

4. Acetyl-CoA:formate C-acetyltransferase, EC 2.3.1.54
   CoA + Pyruvate -> Acetyl-CoA + Formate  (cytosol)
   Genes: IKAFOJ_00630 or IKAFOJ_01830 or IKAFOJ_07180 or IKAFOJ_08120

5. Acetyl phosphate phosphohydrolase, EC 3.6.1.7
   H2O + Acetylphosphate -> Phosphate + Acetate + H+  (cytosol)
   Genes: IKAFOJ_01925

6. (R)-S-Lactoylglutathione methylglyoxal-lyase (isomerizing), EC 4.4.1.5
   (R)-S-Lactoylglutathione <-> GSH + 2-Oxopropanal  (cytosol)
   Genes: IKAFOJ_04245

7. (S)-Malate:(acceptor) oxidoreductase, EC 1.1.5.4
   FAD + H+ + L-Malate -> FADH2 + Oxaloacetate  (cytosol)

Genes: IKAFOJ_05605, IKAFOJ_08745, IKAFOJ_08750, IKAFOJ_01925, IKAFOJ_00630, IKAFOJ_01830, IKAFOJ_07180, IKAFOJ_08120, IKAFOJ_04245

Subsystem: Pyruvate metabolism